One subsystem of SRR9205961.asm1 (Gibbons-Lab/2021_microbiome_course_data), a genome-scale metabolic model of an organism or community that the file does not name: 72 reactions and 3 genes.
The model file names no subsystems; reactions are grouped by the subsystem or pathway that their identifiers have in BiGG, VMH, KEGG or MetaCyc, so a group may be only a fragment of its pathway.

1. 3 Hydroxyacyl ACPCoA Transacylase
   (R)-3-Hydroxyoctanoyl-[acyl-carrier protein] + CoA ⇌ Acyl carrier protein + (R)-Hydroxyoctanoyl-CoA  (cytosol)

2. 3 hydroxyacyl Coa dehydratase   3R  3 hydroxyoctanoyl CoA
   (R)-Hydroxyoctanoyl-CoA ⇌ H2O + Trans-Oct-2-enoyl-CoA  (cytosol)

3. R hydroxy acyl CoA thioesterase  C80
   (R)-Hydroxyoctanoyl-CoA + H2O → 3 hydroxyoctanoic acid + CoA + H+  (cytosol)

4. R 3 Hydroxyacid Acyl CoA Synthetase  C80
   3 hydroxyoctanoic acid + ATP + CoA → (R)-Hydroxyoctanoyl-CoA + AMP + Diphosphate  (cytosol)
   Genes: k141_55_73 or k141_65_59

5. 3R  3 Hydroxyacyl CoANADP oxidoreductase, EC 1.1.1.36
   3-Oxooctanoyl-CoA + H+ + NADPH ⇌ (R)-Hydroxyoctanoyl-CoA + NADP+  (cytosol)
   Genes: k141_17_19

6. R 3 Hydroxyacid Acyl CoA Synthetase  C40
   ATP + (R)-3-Hydroxybutanoate + CoA → (R)-3-Hydroxybutyryl-CoA + AMP + Diphosphate  (cytosol)
   Genes: k141_55_73 or k141_65_59

7. 3R  3 Hydroxyacyl CoANADP oxidoreductase, EC 1.1.1.36
   3-Oxodecanoyl-CoA + H+ + NADPH ⇌ (R)-Hydroxydecanoyl-CoA + NADP+  (cytosol)
   Genes: k141_17_19

8. R hydroxy acyl CoA thioesterase  C100
   (R)-Hydroxydecanoyl-CoA + H2O → 3 hydroxydecanoic acid + CoA + H+  (cytosol)

9. R 3 Hydroxyacid Acyl CoA Synthetase  C100
   3 hydroxydecanoic acid + ATP + CoA → (R)-Hydroxydecanoyl-CoA + AMP + Diphosphate  (cytosol)
   Genes: k141_55_73 or k141_65_59

10. R  Hydroxyacyl CoANADP oxidoreductase
   3-Oxododecanoyl-CoA + H+ + NADPH ⇌ (R)-3-Hydroxydodecanoyl-CoA + NADP+  (cytosol)
   Genes: k141_17_19

11. R hydroxy acyl CoA thioesterase  C120
   (R)-3-Hydroxydodecanoyl-CoA + H2O → 3 Hydroxydodecanoic acid + CoA + H+  (cytosol)

12. R 3 Hydroxyacid Acyl CoA Synthetase  C120
   3 Hydroxydodecanoic acid + ATP + CoA → (R)-3-Hydroxydodecanoyl-CoA + AMP + Diphosphate  (cytosol)
   Genes: k141_55_73 or k141_65_59

13. R  Hydroxyacyl CoANADP oxidoreductase
   3 oxo 5Z dodedecenyl CoA + H+ + NADPH ⇌ (R)-Hydroxydodecanoyl-5-en-CoA + NADP+  (cytosol)
   Genes: k141_17_19

14. R hydroxy acyl CoA thioesterase  C121
   (R)-Hydroxydodecanoyl-5-en-CoA + H2O → 3 Hydroxydodecanoic 5 en acid + CoA + H+  (cytosol)

15. R 3 Hydroxyacid Acyl CoA Synthetase  C121
   3 Hydroxydodecanoic 5 en acid + ATP + CoA → (R)-Hydroxydodecanoyl-5-en-CoA + AMP + Diphosphate  (cytosol)
   Genes: k141_55_73 or k141_65_59

16. R  Hydroxyacyl CoANADP oxidoreductase
   3 oxo 6Z dodedecenyl CoA + H+ + NADPH ⇌ 3 hydroxy 6Z dodedecenyl CoA + NADP+  (cytosol)
   Genes: k141_17_19

17. R hydroxy acyl CoA thioesterase  C121d6
   3 hydroxy 6Z dodedecenyl CoA + H2O → 3 Hydroxydodecanoic 6 en acid + CoA + H+  (cytosol)

18. R 3 Hydroxyacid Acyl CoA Synthetase  C121d6
   3 Hydroxydodecanoic 6 en acid + ATP + CoA → 3 hydroxy 6Z dodedecenyl CoA + AMP + Diphosphate  (cytosol)
   Genes: k141_55_73 or k141_65_59

19. 3R  3 Hydroxyacyl CoANADP oxidoreductase, EC 1.1.1.36
   3-Oxotetradecanoyl-CoA + H+ + NADPH ⇌ (R)-3-hydroxytetradecanoyl-coa + NADP+  (cytosol)
   Genes: k141_17_19

20. R hydroxy acyl CoA thioesterase  C140
   (R)-3-hydroxytetradecanoyl-coa + H2O → 3 Hydroxytetradecanoic acid + CoA + H+  (cytosol)

21. R 3 Hydroxyacid Acyl CoA Synthetase  C140
   3 Hydroxytetradecanoic acid + ATP + CoA → (R)-3-hydroxytetradecanoyl-coa + AMP + Diphosphate  (cytosol)
   Genes: k141_55_73 or k141_65_59

22. R  Hydroxyacyl CoANADP oxidoreductase
   3 oxo 5Z tetradecenyl CoA + H+ + NADPH ⇌ 3 hydroxy 5Z tetradecenyl CoA + NADP+  (cytosol)
   Genes: k141_17_19

23. R hydroxy acyl CoA thioesterase  C141
   3 hydroxy 5Z tetradecenyl CoA + H2O → 3 hydroxy 5Z tetradecenic acid + CoA + H+  (cytosol)

24. R 3 Hydroxyacid Acyl CoA Synthetase  C141
   3 hydroxy 5Z tetradecenic acid + ATP + CoA → 3 hydroxy 5Z tetradecenyl CoA + AMP + Diphosphate  (cytosol)
   Genes: k141_55_73 or k141_65_59

25. R  Hydroxyacyl CoANADP oxidoreductase
   3 oxo 7Z tetradecenyl CoA + H+ + NADPH ⇌ (R)-3-hydroxy-cis-myristol-7-eoyl-CoA + NADP+  (cytosol)
   Genes: k141_17_19

26. R hydroxy acyl CoA thioesterase  C141
   (R)-3-hydroxy-cis-myristol-7-eoyl-CoA + H2O → 3 hydroxy cis myristol 7 en + CoA + H+  (cytosol)

27. R 3 Hydroxyacid Acyl CoA Synthetase  C141
   3 hydroxy cis myristol 7 en + ATP + CoA → (R)-3-hydroxy-cis-myristol-7-eoyl-CoA + AMP + Diphosphate  (cytosol)
   Genes: k141_55_73 or k141_65_59

28. R  Hydroxyacyl CoANADP oxidoreductase
   3 oxo 5Z 8Z tetradec dienyl CoA + H+ + NADPH ⇌ 3 hydroxy 5Z 8Z tetradecedienyl CoA + NADP+  (cytosol)
   Genes: k141_17_19

29. R hydroxy acyl CoA thioesterase  C142
   3 hydroxy 5Z 8Z tetradecedienyl CoA + H2O → 3 hydroxy 5Z 8Z tetradecedienic acid + CoA + H+  (cytosol)

30. R 3 Hydroxyacid Acyl CoA Synthetase  C142
   3 hydroxy 5Z 8Z tetradecedienic acid + ATP + CoA → 3 hydroxy 5Z 8Z tetradecedienyl CoA + AMP + Diphosphate  (cytosol)
   Genes: k141_55_73 or k141_65_59

31. 3R  3 Hydroxyacyl CoANADP oxidoreductase, EC 1.1.1.36
   3-Oxohexanoyl-CoA + H+ + NADPH ⇌ (R)-Hydroxyhexanoyl-CoA + NADP+  (cytosol)
   Genes: k141_17_19

32. R hydroxy acyl CoA thioesterase  C60
   (R)-Hydroxyhexanoyl-CoA + H2O → 3 hydroxyhexanoic acid + CoA + H+  (cytosol)

33. R 3 Hydroxyacid Acyl CoA Synthetase  C60
   3 hydroxyhexanoic acid + ATP + CoA → (R)-Hydroxyhexanoyl-CoA + AMP + Diphosphate  (cytosol)
   Genes: k141_55_73 or k141_65_59

34. 3R  3 Hydroxyacyl CoANADP oxidoreductase
   3 oxoheptanoyl CoA + H+ + NADPH ⇌ 3 Hydroxyheptanoyl CoA + NADP+  (cytosol)
   Genes: k141_17_19

35. R hydroxy acyl CoA thioesterase  C70
   3 Hydroxyheptanoyl CoA + H2O → 3 hydroxyheptanoic acid + CoA + H+  (cytosol)

36. R 3 Hydroxyacid Acyl CoA Synthetase  C70
   3 hydroxyheptanoic acid + ATP + CoA → 3 Hydroxyheptanoyl CoA + AMP + Diphosphate  (cytosol)
   Genes: k141_55_73 or k141_65_59

37. 3R  3 Hydroxyacyl CoANADP oxidoreductase
   3 Oxononanoyl CoA + H+ + NADPH ⇌ 3 Hydroxynonanoyl CoA + NADP+  (cytosol)
   Genes: k141_17_19

38. R hydroxy acyl CoA thioesterase  C90
   3 Hydroxynonanoyl CoA + H2O → 3 hydroxynonanoic acid + CoA + H+  (cytosol)

39. R 3 Hydroxyacid Acyl CoA Synthetase  C90
   3 hydroxynonanoic acid + ATP + CoA → 3 Hydroxynonanoyl CoA + AMP + Diphosphate  (cytosol)
   Genes: k141_55_73 or k141_65_59

40. R  Hydroxyacyl CoANADP oxidoreductase
   3 Oxophenyldecanoyl CoA + H+ + NADPH ⇌ 3 Hydroxyphenyldecanoyl CoA + NADP+  (cytosol)
   Genes: k141_17_19

41. R hydroxy phenyl acyl CoA thioesterase  Phenyl C100
   3 Hydroxyphenyldecanoyl CoA + H2O → 3 Hydroxy 10 phenyldecanoic acid + CoA + H+  (cytosol)

42. R 3 Hydroxyacid Acyl CoA Synthetase  Phenyl C100
   3 Hydroxy 10 phenyldecanoic acid + ATP + CoA → 3 Hydroxyphenyldecanoyl CoA + AMP + Diphosphate  (cytosol)
   Genes: k141_55_73

43. R  Hydroxyacyl CoANADP oxidoreductase
   3 Oxophenylbutanoyl CoA + H+ + NADPH ⇌ 3 Hydroxyphenylbutanoyl CoA + NADP+  (cytosol)
   Genes: k141_17_19

44. R hydroxy phenyl acyl CoA thioesterase  Phenyl C40
   3 Hydroxyphenylbutanoyl CoA + H2O → 3 Hydroxyphenylbutanoic acid + CoA + H+  (cytosol)

45. R 3 Hydroxyacid Acyl CoA Synthetase  Phenyl C40
   3 Hydroxyphenylbutanoic acid + ATP + CoA → 3 Hydroxyphenylbutanoyl CoA + AMP + Diphosphate  (cytosol)
   Genes: k141_55_73

46. R  Hydroxyacyl CoANADP oxidoreductase
   3 Oxophenylpentanoyl CoA + H+ + NADPH ⇌ 3 Hydroxyphenylpentanoyl CoA + NADP+  (cytosol)
   Genes: k141_17_19

47. R hydroxy phenyl acyl CoA thioesterase  Phenyl C50
   3 Hydroxyphenylpentanoyl CoA + H2O → 3 Hydroxy 5 phenylpentanoic acic + CoA + H+  (cytosol)

48. R 3 Hydroxyacid Acyl CoA Synthetase  Phenyl C50
   3 Hydroxy 5 phenylpentanoic acic + ATP + CoA → 3 Hydroxyphenylpentanoyl CoA + AMP + Diphosphate  (cytosol)
   Genes: k141_55_73

49. R  Hydroxyacyl CoANADP oxidoreductase
   3 Oxophenylhexanoyl CoA + H+ + NADPH ⇌ 3 Hydroxyphenylhexanoyl CoA + NADP+  (cytosol)
   Genes: k141_17_19

50. R hydroxy phenyl acyl CoA thioesterase  Phenyl C60
   3 Hydroxyphenylhexanoyl CoA + H2O → 3 Hydroxy 6 phenylhexanoic acid + CoA + H+  (cytosol)

51. R 3 Hydroxyacid Acyl CoA Synthetase  Phenyl C60
   3 Hydroxy 6 phenylhexanoic acid + ATP + CoA → 3 Hydroxyphenylhexanoyl CoA + AMP + Diphosphate  (cytosol)
   Genes: k141_55_73

52. R  Hydroxyacyl CoANADP oxidoreductase
   3 Oxophenylheptanoyl CoA + H+ + NADPH ⇌ 3 Hydroxyphenylheptanoyl CoA + NADP+  (cytosol)
   Genes: k141_17_19

53. R hydroxy phenyl acyl CoA thioesterase  Phenyl C70
   3 Hydroxyphenylheptanoyl CoA + H2O → 3 Hydroxy 7 phenylheptanoic acid + CoA + H+  (cytosol)

54. R 3 Hydroxyacid Acyl CoA Synthetase  Phenyl C70
   3 Hydroxy 7 phenylheptanoic acid + ATP + CoA → 3 Hydroxyphenylheptanoyl CoA + AMP + Diphosphate  (cytosol)
   Genes: k141_55_73

55. R  Hydroxyacyl CoANADP oxidoreductase
   3 Oxophenyloctanoyl CoA + H+ + NADPH ⇌ 3 Hydroxyphenyloctanoyl CoA + NADP+  (cytosol)
   Genes: k141_17_19

56. R hydroxy phenyl acyl CoA thioesterase  Phenyl C80
   3 Hydroxyphenyloctanoyl CoA + H2O → 3 Hydroxy 8 phenyloctanoic acid + CoA + H+  (cytosol)

57. R 3 Hydroxyacid Acyl CoA Synthetase  Phenyl C80
   3 Hydroxy 8 phenyloctanoic acid + ATP + CoA → 3 Hydroxyphenyloctanoyl CoA + AMP + Diphosphate  (cytosol)
   Genes: k141_55_73

58. R  Hydroxyacyl CoANADP oxidoreductase
   3 Oxophenylnonanoyl CoA + H+ + NADPH ⇌ 3 Hydroxyphenylnonanoyl CoA + NADP+  (cytosol)
   Genes: k141_17_19

59. R hydroxy phenyl acyl CoA thioesterase  Phenyl C90
   3 Hydroxyphenylnonanoyl CoA + H2O → 3 Hydroxy 9 phenylnonanoic acid + CoA + H+  (cytosol)

60. R 3 Hydroxyacid Acyl CoA Synthetase  Phenyl C90
   3 Hydroxy 9 phenylnonanoic acid + ATP + CoA → 3 Hydroxyphenylnonanoyl CoA + AMP + Diphosphate  (cytosol)
   Genes: k141_55_73

61. R  Hydroxyacyl CoANADP oxidoreductase
   3 Oxo 6 acetylthiohexanoyl CoA + H+ + NADPH ⇌ 3 Hydroxy 6 acetylthiohexanoyl CoA + NADP+  (cytosol)
   Genes: k141_17_19

62. R hydroxy acetylthio acyl CoA thioesterase  Acetylthio C60
   3 Hydroxy 6 acetylthiohexanoyl CoA + H2O → 3 Hydroxy 6acetylthiohexanoic acid + CoA + H+  (cytosol)

63. R 3 Hydroxyacid Acyl CoA Synthetase  Acetylthio C60
   3 Hydroxy 6acetylthiohexanoic acid + ATP + CoA → 3 Hydroxy 6 acetylthiohexanoyl CoA + AMP + Diphosphate  (cytosol)
   Genes: k141_55_73

64. R 3 Hydroxyacid Acyl CoA Synthetase  C101
   3 Hydroxy 4Z decenic acid + ATP + CoA → 3 Hydroxy 4Z decenoyl CoA + AMP + Diphosphate  (cytosol)
   Genes: k141_55_73 or k141_65_59

65. R hydroxy phenyl acyl CoA thioesterase  C101
   3 Hydroxy 4Z decenoyl CoA + H2O → 3 Hydroxy 4Z decenic acid + CoA + H+  (cytosol)

66. R 3 Hydroxyacid Acyl CoA Synthetase  C160
   3 Hydroxyhexadecanoic acid + ATP + CoA → 3 Hydroxyhexadecanoyl CoA + AMP + Diphosphate  (cytosol)
   Genes: k141_55_73 or k141_65_59

67. R hydroxy acyl CoA thioesterase  C160
   3 Hydroxyhexadecanoyl CoA + H2O → 3 Hydroxyhexadecanoic acid + CoA + H+  (cytosol)

68. R 3 Hydroxyacid Acyl CoA Synthetase  C50
   3 Hydroxypentanoic acid + ATP + CoA → 3 Hydroxpypentoyl CoA + AMP + Diphosphate  (cytosol)
   Genes: k141_55_73 or k141_65_59

69. 3 hydroxyacyl Coa dehydratase   3R  3 hydroxypentanoyl CoA
   3 Hydroxpypentoyl CoA ⇌ H2O + Pent-2-enoyl-CoA  (cytosol)

70. R hydroxy acyl CoA thioesterase  C50
   3 Hydroxpypentoyl CoA + H2O → 3 Hydroxypentanoic acid + CoA + H+  (cytosol)

71. R 3 Hydroxyacid Acyl CoA Synthetase  Acetylthio C40
   3 Hydroxy 4 acetylthiobutanoic acid + ATP + CoA → 3 Hydroxy 4 acetylthiobutanyl CoA + AMP + Diphosphate  (cytosol)
   Genes: k141_55_73

72. R hydroxy acetylthio acyl CoA thioesterase  Acetylthio C40
   3 Hydroxy 4 acetylthiobutanyl CoA + H2O → 3 Hydroxy 4 acetylthiobutanoic acid + CoA + H+  (cytosol)

Genes: k141_55_73, k141_65_59, k141_17_19

Subsystem: PHAs Metabolism